A KEGG organism pathway
Organism: Prevotella histicola (Prokaryotes > Bacteria > Bacteroidota > Prevotella)
The steps and any description are KEGG's general ones. This genome's genes are matched to them by orthology.
Only part of this genome's gene assignments is listed here. (part 2 of 2)

[Further reactions]
- Indoleglycerol phosphate <=> L-Tryptophan. L-Serine + Indoleglycerol phosphate <=> L-Tryptophan + D-Glyceraldehyde 3-phosphate + H2O (R02722, EC 4.2.1.20). Catalysed by tryptophan synthase beta chain: J5A62_04055.
- L-Arogenate <=> L-Phenylalanine. L-Arogenate <=> L-Phenylalanine + H2O + CO2 (R00691, EC 4.2.1.51). Catalysed by prephenate dehydratase: J5A62_03105.
- trans,trans-Farnesyl diphosphate <=> di-trans,poly-cis-Undecaprenyl diphosphate. trans,trans-Farnesyl diphosphate + 8 Isopentenyl diphosphate <=> di-trans,poly-cis-Undecaprenyl diphosphate + 8 Diphosphate (R06447, EC 2.5.1.31). Catalysed by undecaprenyl diphosphate synthase: J5A62_00365.
- trans,trans-Farnesyl diphosphate <=> all-trans-Octaprenyl diphosphate. trans,trans-Farnesyl diphosphate + 5 Isopentenyl diphosphate <=> all-trans-Octaprenyl diphosphate + 5 Diphosphate (R09248, EC 2.5.1.90). Catalysed by octaprenyl-diphosphate synthase: J5A62_08205.
- Acyl-carrier protein + Malonyl-CoA <=> Malonyl-[acyl-carrier protein]. Malonyl-CoA + Acyl-carrier protein <=> CoA + Malonyl-[acyl-carrier protein] (R01626, EC 2.3.1.39). Catalysed by [acyl-carrier-protein] S-malonyltransferase: fabD (J5A62_04445).
- Acetate <=> Acetyl-CoA. ATP + Acetate + CoA <=> AMP + Diphosphate + Acetyl-CoA (R00235, EC 6.2.1.1). Catalysed by acetyl-CoA synthetase: J5A62_01190.
- cis-beta-D-Glucosyl-2-hydroxycinnamate <=> cis-2-Hydroxycinnamate. cis-beta-D-Glucosyl-2-hydroxycinnamate + H2O <=> cis-2-Hydroxycinnamate + D-Glucose (R04998, EC 3.2.1.21). Catalysed by beta-glucosidase: bglX (J5A62_10630).
- Malonyl-CoA <=> Dodecanoyl-[acyl-carrier protein]. Malonyl-CoA + Acetyl-CoA <=> Dodecanoyl-[acyl-carrier protein] (R11671). Catalysed by 3-oxoacyl-[acyl-carrier protein] reductase: fabG (J5A62_09855), fabG (J5A62_11640); enoyl-[acyl-carrier protein] reductase I: J5A62_00865; [acyl-carrier-protein] S-malonyltransferase: fabD.
- L-Aspartate <=> Oxaloacetate. L-Aspartate + 2-Oxoglutarate <=> Oxaloacetate + L-Glutamate (R00355, EC 2.6.1.1). Catalysed by aspartate aminotransferase: J5A62_04180, J5A62_06340.
- Oxaloacetate <=> Phosphoenolpyruvate. ATP + Oxaloacetate <=> ADP + Phosphoenolpyruvate + CO2 (R00341, EC 4.1.1.49). Catalysed by phosphoenolpyruvate carboxykinase (ATP): pckA (J5A62_00350).
- Pyruvate <=> Phosphoenolpyruvate. ATP + Pyruvate <=> ADP + Phosphoenolpyruvate (R00200, EC 2.7.1.40). Catalysed by pyruvate kinase: pyk (J5A62_05685).
- Pyruvate <=> Acetyl-CoA. Pyruvate + CoA + NAD+ <=> Acetyl-CoA + CO2 + NADH + H+ (R00209, EC 1.2.1.104). Catalysed by dihydrolipoyl dehydrogenase: lpdA.
- Pyruvate <=> Acetyl-CoA. 2 Reduced ferredoxin + Acetyl-CoA + CO2 + 2 H+ <=> 2 Oxidized ferredoxin + Pyruvate + CoA (R01196, EC 1.2.7.1, 1.2.7.11). Catalysed by 2-oxoglutarate/2-oxoacid ferredoxin oxidoreductase subunit alpha: J5A62_00280, J5A62_03170; 2-oxoglutarate/2-oxoacid ferredoxin oxidoreductase subunit beta: J5A62_00285, J5A62_03175; pyruvate-ferredoxin/flavodoxin oxidoreductase: nifJ (J5A62_10710).
- (S)-4-Hydroxymandelate <=> 4-Hydroxyphenylglyoxylate. (S)-4-Hydroxymandelate + Oxygen <=> 4-Hydroxyphenylglyoxylate + Hydrogen peroxide (R06633, EC 1.1.3.46). Catalysed by 4-hydroxymandelate oxidase: J5A62_00620.
- L-Tyrosine <=> 3-(4-Hydroxyphenyl)pyruvate. L-Tyrosine + 2-Oxoglutarate <=> 3-(4-Hydroxyphenyl)pyruvate + L-Glutamate (R00734, EC 2.6.1.1, 2.6.1.9). Catalysed by aspartate aminotransferase: J5A62_04180, J5A62_06340; histidinol-phosphate aminotransferase: hisC.
- Dimethylallyl diphosphate <=> tRNA containing 6-isopentenyladenosine. Dimethylallyl diphosphate + tRNA adenine <=> Diphosphate + tRNA containing 6-isopentenyladenosine (R01122, EC 2.5.1.75). Catalysed by tRNA dimethylallyltransferase: miaA (J5A62_03420), miaA (J5A62_10450).
- Dimethylallyl diphosphate <=> 1-Hydroxy-2-methyl-2-butenyl 4-diphosphate. Dimethylallyl diphosphate + 2 Oxidized ferredoxin + H2O <=> 1-Hydroxy-2-methyl-2-butenyl 4-diphosphate + 2 Reduced ferredoxin + 2 H+ (R08210, EC 1.17.7.4). Catalysed by 4-hydroxy-3-methylbut-2-en-1-yl diphosphate reductase: J5A62_05320.
- 2-Oxoglutarate <=> Succinyl-CoA. 2 Reduced ferredoxin + Succinyl-CoA + CO2 + 2 H+ <=> 2 Oxidized ferredoxin + 2-Oxoglutarate + CoA (R01197, EC 1.2.7.11, 1.2.7.3). Catalysed by 2-oxoglutarate/2-oxoacid ferredoxin oxidoreductase subunit alpha: J5A62_00280, J5A62_03170; 2-oxoglutarate/2-oxoacid ferredoxin oxidoreductase subunit beta: J5A62_00285, J5A62_03175; 2-oxoglutarate ferredoxin oxidoreductase subunit delta: J5A62_03165; 2-oxoglutarate ferredoxin oxidoreductase subunit gamma: J5A62_03180.
- 2-Oxoglutarate <=> Succinyl-CoA. 2-Oxoglutarate + CoA + NAD+ <=> Succinyl-CoA + CO2 + NADH + H+ (R08549, EC 1.2.1.105). Catalysed by dihydrolipoyl dehydrogenase: lpdA.
- L-Glutamate <=> 2-Oxoglutarate. 2 L-Glutamate + NADP+ <=> L-Glutamine + 2-Oxoglutarate + NADPH + H+ (R00114, EC 1.4.1.13). Catalysed by glutamate synthase (NADPH) small chain: J5A62_11855.
- Coproporphyrinogen III <=> Coproporphyrin III. Coproporphyrinogen III + 3 Oxygen <=> Coproporphyrin III + 3 Hydrogen peroxide (R04178, EC 1.3.3.15). Catalysed by protoporphyrinogen/coproporphyrinogen III oxidase: hemG.
- 3-Phospho-D-glycerate <=> 3-Phospho-D-glyceroyl phosphate. ATP + 3-Phospho-D-glycerate <=> ADP + 3-Phospho-D-glyceroyl phosphate (R01512, EC 2.7.2.3). Catalysed by phosphoglycerate kinase: J5A62_10195.
- 3-Phospho-D-glycerate <=> 3-Phosphonooxypyruvate. 3-Phospho-D-glycerate + NAD+ <=> 3-Phosphonooxypyruvate + NADH + H+ (R01513, EC 1.1.1.95). Catalysed by D-3-phosphoglycerate dehydrogenase / 2-oxoglutarate reductase: J5A62_04650.
- L-Serine <=> Pyruvate. L-Serine <=> Pyruvate + Ammonia (R00220, EC 4.3.1.17). Catalysed by L-serine dehydratase: J5A62_10145.
- L-Serine <=> O-Phospho-L-serine. O-Phospho-L-serine + H2O <=> L-Serine + Orthophosphate (R00582, EC 3.1.3.3). Catalysed by phosphoserine phosphatase: serB (J5A62_04930).
- O-Phospho-L-serine <=> 3-Phosphonooxypyruvate. O-Phospho-L-serine + 2-Oxoglutarate <=> 3-Phosphonooxypyruvate + L-Glutamate (R04173, EC 2.6.1.52). Catalysed by phosphoserine aminotransferase: serC (J5A62_04655).
- L-Cystathionine <=> L-Homocysteine. L-Cystathionine + H2O <=> L-Homocysteine + Ammonia + Pyruvate (R01286, EC 4.4.1.13). Catalysed by cysteine-S-conjugate beta-lyase: J5A62_02690.
- L-Homocysteine <=> L-Methionine. 5-Methyltetrahydrofolate + L-Homocysteine <=> Tetrahydrofolate + L-Methionine (R00946, EC 2.1.1.13). Catalysed by 5-methyltetrahydrofolate--homocysteine methyltransferase: metH (J5A62_04550).
- 2-(2'-Methylthio)ethylmalic acid <=> 3-(2'-Methylthio)ethylmalic acid (R08620, EC 4.2.1.170). Catalysed by 3-isopropylmalate/(R)-2-methylmalate dehydratase large subunit: leuC.
- 2-Oxo-5-methylthiopentanoic acid <=> Homomethionine. 2-Oxo-5-methylthiopentanoic acid + L-Amino acid <=> Homomethionine + 2-Oxo acid (R08622, EC 2.6.1.-). Catalysed by branched-chain amino acid aminotransferase: J5A62_09590.
- D-Glycerate <=> 2-Phospho-D-glycerate. D-Glycerate + ATP <=> 2-Phospho-D-glycerate + ADP (R08572, EC 2.7.1.165). Catalysed by glycerate 2-kinase: J5A62_03370.
- 2-Phospho-D-glycerate <=> Phosphoenolpyruvate. 2-Phospho-D-glycerate <=> Phosphoenolpyruvate + H2O (R00658, EC 4.2.1.11). Catalysed by enolase 1/2/3: eno (J5A62_09775).
- 2-Phospho-D-glycerate <=> 3-Phospho-D-glycerate (R01518, EC 5.4.2.12). Catalysed by 2,3-bisphosphoglycerate-independent phosphoglycerate mutase: J5A62_07305; 2,3-bisphosphoglycerate-independent phosphoglycerate mutase: J5A62_03785.
- Ammonia <=> L-Glutamine. L-Glutamine + H2O <=> L-Glutamate + Ammonia (R00256, EC 6.3.5.5). Catalysed by carbamoyl-phosphate synthase large subunit: carB; carbamoyl-phosphate synthase small subunit: carA.
- ATP + Glycerol <=> ADP + sn-Glycerol 3-phosphate (R00847, EC 2.7.1.30). Catalysed by glycerol kinase: glpK (J5A62_01100).
- CDP-diacylglycerol <=> Phosphatidylserine. CDP-diacylglycerol + L-Serine <=> CMP + Phosphatidylserine (R01800, EC 2.7.8.8). Catalysed by CDP-diacylglycerol---serine O-phosphatidyltransferase: pssA (J5A62_06155).
- Phosphatidylserine <=> Phosphatidylethanolamine. Phosphatidylserine <=> Phosphatidylethanolamine + CO2 (R02055, EC 4.1.1.65). Catalysed by phosphatidylserine decarboxylase: J5A62_06150.
- Phosphatidate <=> CDP-diacylglycerol. CTP + Phosphatidate <=> Diphosphate + CDP-diacylglycerol (R01799, EC 2.7.7.41). Catalysed by phosphatidate cytidylyltransferase: J5A62_01950.
- Phosphatidate <=> 1-Acyl-sn-glycerol 3-phosphate. Phosphatidate + CoA <=> 1-Acyl-sn-glycerol 3-phosphate + Acyl-CoA (R02241, EC 2.3.1.51). Catalysed by 1-acyl-sn-glycerol-3-phosphate acyltransferase: J5A62_02640.
- sn-Glycerol 3-phosphate <=> Glycerone phosphate. sn-Glycerol 3-phosphate + NAD+ <=> Glycerone phosphate + NADH + H+ (R00842, EC 1.1.1.94). Catalysed by glycerol-3-phosphate dehydrogenase (NAD(P)+): J5A62_02030.
- sn-Glycerol 3-phosphate <=> Glycerone phosphate. sn-Glycerol 3-phosphate + NADP+ <=> Glycerone phosphate + NADPH + H+ (R00844, EC 1.1.1.94). Catalysed by glycerol-3-phosphate dehydrogenase (NAD(P)+): J5A62_02030.
- sn-Glycerol 3-phosphate <=> Glycerone phosphate. sn-Glycerol 3-phosphate + FAD <=> Glycerone phosphate + FADH2 (R00848, EC 1.1.5.3). Catalysed by glycerol-3-phosphate dehydrogenase: glpA (J5A62_01115); glycerol-3-phosphate dehydrogenase subunit B: glpB (J5A62_01110); glycerol-3-phosphate dehydrogenase subunit C: glpC (J5A62_01105).
- D-Ribulose 5-phosphate <=> D-Xylulose 5-phosphate (R01529, EC 5.1.3.1). Catalysed by ribulose-phosphate 3-epimerase: J5A62_05225.
- 2-Polyprenyl-6-methoxy-1,4-benzoquinone <=> 2-Polyprenyl-3-methyl-6-methoxy-1,4-benzoquinone. 2-Polyprenyl-6-methoxy-1,4-benzoquinone + S-Adenosyl-L-methionine <=> 2-Polyprenyl-3-methyl-6-methoxy-1,4-benzoquinone + S-Adenosyl-L-homocysteine (R08774). Catalysed by demethylmenaquinone methyltransferase / 2-methoxy-6-polyprenyl-1,4-benzoquinol methylase: ubiE.
- D-Fructose 6-phosphate <=> D-Fructose 1,6-bisphosphate. ATP + D-Fructose 6-phosphate <=> ADP + D-Fructose 1,6-bisphosphate (R00756, EC 2.7.1.11). Catalysed by 6-phosphofructokinase 1: pfkA (J5A62_10295).
- D-Fructose 1,6-bisphosphate <=> Glycerone phosphate + D-Glyceraldehyde 3-phosphate (R01068, EC 4.1.2.13). Catalysed by fructose-bisphosphate aldolase, class II: J5A62_06455; fructose-bisphosphate aldolase, class I: J5A62_02470.
- D-Glyceraldehyde 3-phosphate <=> 3-Phospho-D-glyceroyl phosphate. D-Glyceraldehyde 3-phosphate + Orthophosphate + NAD+ <=> 3-Phospho-D-glyceroyl phosphate + NADH + H+ (R01061, EC 1.2.1.12). Catalysed by glyceraldehyde 3-phosphate dehydrogenase (phosphorylating): gap (J5A62_03415).
- D-Glyceraldehyde 3-phosphate + D-Fructose 6-phosphate <=> D-Erythrose 4-phosphate + D-Xylulose 5-phosphate. D-Fructose 6-phosphate + D-Glyceraldehyde 3-phosphate <=> D-Erythrose 4-phosphate + D-Xylulose 5-phosphate (R01067, EC 2.2.1.1). Catalysed by transketolase: J5A62_05675.
- D-Glyceraldehyde 3-phosphate + Sedoheptulose 7-phosphate <=> D-Xylulose 5-phosphate + D-Ribose 5-phosphate. Sedoheptulose 7-phosphate + D-Glyceraldehyde 3-phosphate <=> D-Ribose 5-phosphate + D-Xylulose 5-phosphate (R01641, EC 2.2.1.1). Catalysed by transketolase: J5A62_05675.
- D-Ribose 5-phosphate <=> 5-Phospho-alpha-D-ribose 1-diphosphate. ATP + D-Ribose 5-phosphate <=> AMP + 5-Phospho-alpha-D-ribose 1-diphosphate (R01049, EC 2.7.6.1). Catalysed by ribose-phosphate pyrophosphokinase: J5A62_11415.
- D-Ribose 5-phosphate <=> D-Ribulose 5-phosphate (R01056, EC 5.3.1.6). Catalysed by ribose 5-phosphate isomerase B: rpiB (J5A62_05680).
- D-Fructose 6-phosphate <=> D-Fructose 1,6-bisphosphate. D-Fructose 1,6-bisphosphate + H2O <=> D-Fructose 6-phosphate + Orthophosphate (R00762, EC 3.1.3.11). Catalysed by fructose-1,6-bisphosphatase III: J5A62_09480.
- D-Fructose 6-phosphate <=> D-Fructose 1,6-bisphosphate. Diphosphate + D-Fructose 6-phosphate <=> Orthophosphate + D-Fructose 1,6-bisphosphate (R00764, EC 2.7.1.90). Catalysed by diphosphate-dependent phosphofructokinase: J5A62_04375.
- 2-Oxoadipate <=> Glutaryl-CoA. 2-Oxoadipate + CoA + NAD+ <=> Glutaryl-CoA + CO2 + NADH + H+ (R01933, EC 1.2.1.-). Catalysed by dihydrolipoyl dehydrogenase: lpdA.
- Indole <=> L-Tryptophan. L-Serine + Indole <=> L-Tryptophan + H2O (R00674, EC 4.2.1.20). Catalysed by tryptophan synthase beta chain: J5A62_04055.
- meso-2,6-Diaminoheptanedioate <=> L-2-Amino-6-oxoheptanedioate. meso-2,6-Diaminoheptanedioate + NADP+ + H2O <=> L-2-Amino-6-oxoheptanedioate + Ammonia + NADPH + H+ (R02755, EC 1.4.1.16). Catalysed by diaminopimelate dehydrogenase: J5A62_01650.
- L-Arginine <=> Agmatine. L-Arginine <=> Agmatine + CO2 (R00566, EC 4.1.1.19). Catalysed by arginine decarboxylase: speA (J5A62_07920).
- Agmatine <=> N1-[(S)-3-amino-3-carboxypropyl]agmatine. N1-[(S)-3-amino-3-carboxypropyl]agmatine + NADP+ + H2O <=> Agmatine + L-Aspartate 4-semialdehyde + NADPH + H+ (R13291, EC 1.5.1.55). Catalysed by carboxyaminopropylagmatine dehydrogenase: J5A62_01845.
- N1-[(S)-3-amino-3-carboxypropyl]agmatine <=> N1-(3-Aminopropyl)agmatine. N1-[(S)-3-amino-3-carboxypropyl]agmatine <=> N1-(3-Aminopropyl)agmatine + CO2 (R13284, EC 4.1.1.127). Catalysed by carboxyaminopropylagmatine decarboxylase: nspC (J5A62_11420).
- (S)-Malate <=> Fumarate. (S)-Malate <=> Fumarate + H2O (R01082, EC 4.2.1.2). Catalysed by fumarate hydratase, class I: J5A62_05545.
- D-Glucose 1-phosphate <=> alpha-D-Glucose 6-phosphate (R00959, EC 5.4.2.2). Catalysed by phosphoglucomutase: J5A62_03970.
- alpha-D-Glucose 6-phosphate <=> beta-D-Glucose 6-phosphate (R02739, EC 5.3.1.9). Catalysed by glucose-6-phosphate isomerase: J5A62_02025.
- alpha-D-Glucose 6-phosphate <=> beta-D-Fructose 6-phosphate (R02740, EC 5.3.1.9). Catalysed by glucose-6-phosphate isomerase: J5A62_02025.
- alpha-D-Glucose 6-phosphate <=> D-Fructose 6-phosphate (R13199, EC 5.3.1.9). Catalysed by glucose-6-phosphate isomerase: J5A62_02025.
- D-Glucose 1-phosphate <=> D-Glucose 6-phosphate (R08639, EC 5.4.2.2). Catalysed by phosphoglucomutase: J5A62_03970.
- D-Glucose 6-phosphate <=> D-Glucose. ATP + D-Glucose <=> ADP + D-Glucose 6-phosphate (R00299, EC 2.7.1.2). Catalysed by glucokinase: J5A62_05185.
- D-Glucose 6-phosphate <=> D-Fructose 6-phosphate (R00771, EC 5.3.1.9). Catalysed by glucose-6-phosphate isomerase: J5A62_02025.
- D-Glucose 6-phosphate <=> 1D-myo-Inositol 3-phosphate (R07324, EC 5.5.1.4). Catalysed by myo-inositol-1-phosphate synthase: J5A62_11445.
- Starch <=> D-Glucose 1-phosphate. Starch + Orthophosphate <=> Amylose + D-Glucose 1-phosphate (R02111, EC 2.4.1.1). Catalysed by glycogen phosphorylase: glgP (J5A62_00535); 4-alpha-glucanotransferase: J5A62_07570; pullulanase: pulA (J5A62_07575).
- Starch <=> Maltose + Dextrin. Starch <=> Dextrin + Maltose (R02112, EC 3.2.1.1). Catalysed by alpha-amylase: J5A62_00710; alpha-amylase: J5A62_03440.
- Maltodextrin <=> Maltose. Maltodextrin + H2O <=> Maltose (R11262, EC 3.2.1.1). Catalysed by alpha-amylase: J5A62_00710; alpha-amylase: J5A62_03440.
- alpha,alpha-Trehalose <=> D-Glucose. alpha,alpha-Trehalose + H2O <=> 2 D-Glucose (R00010, EC 3.2.1.28). Catalysed by alpha,alpha-trehalase: J5A62_11175.
- L-Homoserine <=> O-Succinyl-L-homoserine. Succinyl-CoA + L-Homoserine <=> CoA + O-Succinyl-L-homoserine (R01777, EC 2.3.1.46). Catalysed by homoserine O-succinyltransferase/O-acetyltransferase: metA (J5A62_03605).
- Succinate <=> Succinyl-CoA. ATP + Succinate + CoA <=> ADP + Orthophosphate + Succinyl-CoA (R00405, EC 6.2.1.5). Catalysed by succinyl-CoA synthetase alpha subunit: sucD (J5A62_04925); succinyl-CoA synthetase beta subunit: sucC (J5A62_04920).
- Succinate <=> Fumarate. Quinone + Succinate <=> Hydroquinone + Fumarate (R02164, EC 1.3.5.1). Catalysed by succinate dehydrogenase flavoprotein subunit: J5A62_08150; succinate dehydrogenase iron-sulfur subunit: J5A62_08145; succinate dehydrogenase cytochrome b subunit: J5A62_08155.
- Aminofructose 6-phosphate <=> Iminoerythrose 4-phosphate. Aminofructose 6-phosphate + D-Ribose 5-phosphate <=> Iminoerythrose 4-phosphate + Sedoheptulose 7-phosphate (R06590, EC 2.2.1.1). Catalysed by transketolase: J5A62_05675.
- AMP <=> ADP. ATP + AMP <=> 2 ADP (R00127, EC 2.7.4.3). Catalysed by adenylate kinase: J5A62_06440.
- IMP <=> 1-(5'-Phosphoribosyl)-5-formamido-4-imidazolecarboxamide. IMP + H2O <=> 1-(5'-Phosphoribosyl)-5-formamido-4-imidazolecarboxamide (R01127, EC 3.5.4.10). Catalysed by phosphoribosylaminoimidazolecarboxamide formyltransferase / IMP cyclohydrolase: J5A62_06420.
- IMP <=> Xanthosine 5'-phosphate. IMP + NAD+ + H2O <=> Xanthosine 5'-phosphate + NADH + H+ (R01130, EC 1.1.1.205). Catalysed by IMP dehydrogenase: guaB (J5A62_01305).
- Xanthosine 5'-phosphate <=> Xanthine. Xanthosine 5'-phosphate + Diphosphate <=> Xanthine + 5-Phospho-alpha-D-ribose 1-diphosphate (R02142, EC 2.4.2.22, 2.4.2.8). Catalysed by hypoxanthine phosphoribosyltransferase: hpt (J5A62_06445); xanthine phosphoribosyltransferase: xpt (J5A62_06100).
- Xanthosine 5'-phosphate <=> Xanthosine. Xanthosine 5'-phosphate + H2O <=> Xanthosine + Orthophosphate (R02719, EC 3.1.3.5). Catalysed by 5'-nucleotidase: J5A62_06390; 5'/3'-nucleotidase: surE (J5A62_01755).
- Xanthosine <=> Xanthine. Xanthosine + Orthophosphate <=> Xanthine + alpha-D-Ribose 1-phosphate (R02297, EC 2.4.2.1). Catalysed by purine-nucleoside phosphorylase: J5A62_03355.
- L-Asparagine <=> L-Aspartate. ATP + L-Aspartate + Ammonia <=> AMP + Diphosphate + L-Asparagine (R00483, EC 6.3.1.1). Catalysed by aspartate--ammonia ligase: J5A62_02715.
- L-Asparagine <=> L-Aspartate. L-Asparagine + H2O <=> L-Aspartate + Ammonia (R00485, EC 3.5.1.1). Catalysed by L-asparaginase: ansB (J5A62_07820), J5A62_11865.
- 5-Phosphoribosylamine <=> 5-Phospho-alpha-D-ribose 1-diphosphate. 5-Phosphoribosylamine + Diphosphate + L-Glutamate <=> L-Glutamine + 5-Phospho-alpha-D-ribose 1-diphosphate + H2O (R01072, EC 2.4.2.14). Catalysed by amidophosphoribosyltransferase: J5A62_11795.
- L-Leucine <=> 4-Methyl-2-oxopentanoate. L-Leucine + 2-Oxoglutarate <=> 4-Methyl-2-oxopentanoate + L-Glutamate (R01090, EC 2.6.1.42). Catalysed by branched-chain amino acid aminotransferase: J5A62_09590.
- alpha-D-Glucose <=> beta-D-Glucose (R01602, EC 5.1.3.3). Catalysed by aldose 1-epimerase: J5A62_03100, J5A62_05655.
- beta-D-Glucose <=> beta-D-Glucose 6-phosphate. ATP + beta-D-Glucose <=> ADP + beta-D-Glucose 6-phosphate (R01600, EC 2.7.1.2). Catalysed by glucokinase: J5A62_05185.
- alpha-D-Glucose <=> alpha-D-Glucose 6-phosphate. ATP + alpha-D-Glucose <=> ADP + alpha-D-Glucose 6-phosphate (R01786, EC 2.7.1.2). Catalysed by glucokinase: J5A62_05185.
- Prunasin <=> Mandelonitrile. Prunasin + H2O <=> Mandelonitrile + D-Glucose (R02558, EC 3.2.1.21). Catalysed by beta-glucosidase: bglX.
- Prunasin <=> Amygdalin. Prunasin + D-Glucose <=> Amygdalin + H2O (R02985, EC 3.2.1.21). Catalysed by beta-glucosidase: bglX.
- 5-Phosphoribosylamine <=> 5'-Phosphoribosylglycinamide. ATP + 5-Phosphoribosylamine + Glycine <=> ADP + Orthophosphate + 5'-Phosphoribosylglycinamide (R04144, EC 6.3.4.13). Catalysed by phosphoribosylamine---glycine ligase: purD (J5A62_09020).
- 5'-Phosphoribosyl-N-formylglycinamide <=> 2-(Formamido)-N1-(5'-phosphoribosyl)acetamidine. ATP + 5'-Phosphoribosyl-N-formylglycinamide + L-Glutamine + H2O <=> ADP + Orthophosphate + 2-(Formamido)-N1-(5'-phosphoribosyl)acetamidine + L-Glutamate (R04463, EC 6.3.5.3). Catalysed by phosphoribosylformylglycinamidine synthase: purL (J5A62_06970).
- 2-(Formamido)-N1-(5'-phosphoribosyl)acetamidine <=> Aminoimidazole ribotide. ATP + 2-(Formamido)-N1-(5'-phosphoribosyl)acetamidine <=> ADP + Orthophosphate + Aminoimidazole ribotide (R04208, EC 6.3.3.1). Catalysed by phosphoribosylformylglycinamidine cyclo-ligase: J5A62_04235.
- 5-Carboxyamino-1-(5-phospho-D-ribosyl)imidazole <=> 1-(5-Phospho-D-ribosyl)-5-amino-4-imidazolecarboxylate (R07405, EC 5.4.99.18). Catalysed by 5-(carboxyamino)imidazole ribonucleotide mutase: purE (J5A62_08295).
- 1-(5-Phospho-D-ribosyl)-5-amino-4-imidazolecarboxylate <=> 1-(5'-Phosphoribosyl)-5-amino-4-(N-succinocarboxamide)-imidazole. ATP + 1-(5-Phospho-D-ribosyl)-5-amino-4-imidazolecarboxylate + L-Aspartate <=> ADP + Orthophosphate + 1-(5'-Phosphoribosyl)-5-amino-4-(N-succinocarboxamide)-imidazole (R04591, EC 6.3.2.6). Catalysed by phosphoribosylaminoimidazole-succinocarboxamide synthase: J5A62_03850.
- 1-(5'-Phosphoribosyl)-5-amino-4-(N-succinocarboxamide)-imidazole <=> 1-(5'-Phosphoribosyl)-5-amino-4-imidazolecarboxamide. 1-(5'-Phosphoribosyl)-5-amino-4-(N-succinocarboxamide)-imidazole <=> Fumarate + 1-(5'-Phosphoribosyl)-5-amino-4-imidazolecarboxamide (R04559, EC 4.3.2.2). Catalysed by adenylosuccinate lyase: purB (J5A62_01435).
- 1-(5'-Phosphoribosyl)-5-amino-4-imidazolecarboxamide <=> 1-(5'-Phosphoribosyl)-5-formamido-4-imidazolecarboxamide. 10-Formyltetrahydrofolate + 1-(5'-Phosphoribosyl)-5-amino-4-imidazolecarboxamide <=> Tetrahydrofolate + 1-(5'-Phosphoribosyl)-5-formamido-4-imidazolecarboxamide (R04560, EC 2.1.2.3). Catalysed by phosphoribosylaminoimidazolecarboxamide formyltransferase / IMP cyclohydrolase: J5A62_06420.
- 5'-Phosphoribosylglycinamide <=> 5'-Phosphoribosyl-N-formylglycinamide. Formate + ATP + 5'-Phosphoribosylglycinamide <=> ADP + Orthophosphate + 5'-Phosphoribosyl-N-formylglycinamide (R06974, EC 6.3.1.21). Catalysed by phosphoribosylglycinamide formyltransferase 2: purT (J5A62_09910).
- 2-Octaprenyl-6-methoxy-1,4-benzoquinone <=> 2-Octaprenyl-3-methyl-6-methoxy-1,4-benzoquinone. 2-Octaprenyl-6-methoxy-1,4-benzoquinone + S-Adenosyl-L-methionine <=> 2-Octaprenyl-3-methyl-6-methoxy-1,4-benzoquinone + S-Adenosyl-L-homocysteine (R04990). Catalysed by demethylmenaquinone methyltransferase / 2-methoxy-6-polyprenyl-1,4-benzoquinol methylase: ubiE.
- UDP-glucose <=> Amylose. UDP-glucose + Amylose <=> UDP + Amylose (R00292, EC 2.4.1.11). Catalysed by glycogen synthase: J5A62_03435.
- D-Fructose <=> D-Fructose 6-phosphate. ATP + D-Fructose <=> ADP + D-Fructose 6-phosphate (R00760, EC 2.7.1.4). Catalysed by fructokinase: J5A62_07835, J5A62_08000.
- Sucrose <=> D-Fructose. Sucrose + H2O <=> D-Fructose + D-Glucose (R00801, EC 3.2.1.20, 3.2.1.26). Catalysed by alpha-glucosidase: J5A62_00135, J5A62_00145, J5A62_11190; beta-fructofuranosidase: J5A62_07850.
- Enzyme N6-(dihydrolipoyl)lysine + NAD+ <=> Enzyme N6-(lipoyl)lysine + NADH + H+ (R07618, EC 1.8.1.4). Catalysed by dihydrolipoyl dehydrogenase: lpdA.

[Other genes on the map]
- J5A62_10680: pyruvate, phosphate dikinase [K01006; EC 2.7.9.1]
- J5A62_02720: carbon-nitrogen hydrolase [K12251; EC 3.5.1.53]

The pathway described above: Biosynthesis of secondary metabolites - Prevotella histicola
KEGG pathway phis01110

[Modules complete in this genome]
- Lysine biosynthesis, DAP aminotransferase pathway, aspartate => lysine (M00527)
- Valine/isoleucine biosynthesis, pyruvate => valine / 2-oxobutanoate => isoleucine (M00019)
- Cysteine biosynthesis, serine => cysteine (M00021)
- Leucine biosynthesis, 2-oxoisovalerate => 2-oxoisocaproate (M00432)
- dTDP-L-Rha biosynthesis, Glc-1P => dTDP-L-Rha (M00793)
